One subsystem of EMBL GEMs Clostridioides mangenotii LM2, a genome-scale metabolic model of Clostridioides mangenotii LM2: 5 reactions and 5 genes.
The model file names no subsystems; reactions are grouped by the subsystem or pathway that their identifiers have in BiGG, VMH, KEGG or MetaCyc, so a group may be only a fragment of its pathway.

1. Glutamine synthetase, EC 6.3.1.2
   ATP + L-Glutamate + Ammonium => ADP + L-Glutamine + H+ + Phosphate  (cytosol)
   Genes: WP_027701732.1

2. Glutaminase, EC 6.3.5.5
   L-Glutamine + H2O => L-Glutamate + Ammonium  (cytosol)
   Genes: WP_027702709.1

3. Glutamate dehydrogenase  NAD, EC 1.4.1.4
   L-Glutamate + H2O + NAD+ => 2-Oxoglutarate + H+ + NADH + Ammonium  (cytosol)
   Genes: WP_027703003.1

4. Glutamate dehydrogenase (NADP), EC 1.4.1.4
   L-Glutamate + H2O + NADP+ <=> 2-Oxoglutarate + H+ + NADPH + Ammonium  (cytosol)
   Genes: WP_027703003.1

5. Glutamate synthase (NADPH), EC 1.4.1.13
   2-Oxoglutarate + L-Glutamine + H+ + NADPH => 2 L-Glutamate + NADP+  (cytosol)
   Genes: WP_027701226.1 and WP_027703113.1

Subsystem: Glutamate metabolism